Thiamine metabolism in Bacillus cereus AH820
Subsystem of AGORA2 Bacillus cereus AH820, a genome-scale metabolic model of Bacillus cereus AH820, version 2.01. It holds 16 reactions and 24 genes.

1. 4-amino-5-hydroxymethyl-2-methylpyrimidine synthetase (AHMMPS)
   5-amino-1-(5-phospho-D-ribosyl)imidazole + Water -> 4-Amino-5-hydroxymethyl-2-methylpyrimidine + glycolaldehyde + 0.5 O2 + hydrogenphosphate  (cytosol)
   Genes: BCAH820_RS26445

2. hydroxymethylpyrimidine kinase (ATP) (HMPK1), EC 2.7.1.49
   4-Amino-5-hydroxymethyl-2-methylpyrimidine + ATP -> 4-Amino-2-methyl-5-phosphomethylpyrimidine + ADP + proton  (cytosol)
   Genes: BCAH820_RS04105

3. phosphomethylpyrimidine kinase (PMPK), EC 2.7.4.7
   4-Amino-2-methyl-5-phosphomethylpyrimidine + ATP -> 2-Methyl-4-amino-5-hydroxymethylpyrimidine diphosphate + ADP  (cytosol)
   Genes: BCAH820_RS04105

4. thiamine-phosphate diphosphorylase (TMPPP), EC 2.5.1.3
   2-Methyl-4-amino-5-hydroxymethylpyrimidine diphosphate + 4-Methyl-5-(2-phosphoethyl)-thiazole + proton -> Diphosphate + Thiamin monophosphate  (cytosol)
   Genes: BCAH820_RS02165

5. thiamine-phosphate kinase (TMPK), EC 2.7.4.16
   ATP + Thiamin monophosphate -> ADP + Thiamine diphosphate  (cytosol)

6. Thiamine-phosphate diphosphorylase (TMPPP_1)
   2-Methyl-4-amino-5-hydroxymethylpyrimidine diphosphate + 4-Methyl-5-[2-(phosphonooxy)ethyl]-1,3-thiazole-2-carboxylate + 2 proton <-> Carbon dioxide + Diphosphate + Thiamin monophosphate  (cytosol)
   Genes: 405535.8.392_5.peg

7. 4-amino-2-methyl-5-phosphomethylpyrimidine synthetase (AMPMS2)
   5-amino-1-(5-phospho-D-ribosyl)imidazole + Water + Nicotinamide adenine dinucleotide -> 4-Amino-2-methyl-5-phosphomethylpyrimidine + 2 Formate + 3 proton + Nicotinamide adenine dinucleotide - reduced  (cytosol)

8. 4-amino-2-methyl-5-phosphomethylpyrimidine synthetase (AMPMS3)
   5-amino-1-(5-phospho-D-ribosyl)imidazole + S-Adenosyl-L-methionine -> 4-Amino-2-methyl-5-phosphomethylpyrimidine + carbon monoxide + 5-Deoxyadenosine + Formate + 2 proton + L-methionine  (cytosol)
   Genes: 405535.8.5295_16.peg

9. Glycine oxidase (GLYO), EC 1.4.3.19
   Glycine + O2 -> Hydrogen peroxide + Iminoglycine  (cytosol)
   Genes: 405535.8.742.peg

10. Thiazole synthase (DXYTST)
   1-deoxy-D-xylulose 5-phosphate + Iminoglycine + Thiocarboxy-[ThiS protein] <-> 2-[(2R,5Z)-2-Carboxy-4-methylthiazol-5(2H)-ylidene]ethyl phosphate + 2 Water + proton + [ThiS protein]  (cytosol)
   Genes: 405535.8.744.peg

11. Glycine oxidase (GLYO1), EC 1.4.3.19, 1.4.3.3
   Glycine + Water + O2 -> glyoxylate + Hydrogen peroxide + Ammonium  (cytosol)
   Genes: BCAH820_RS04085 or WP_000335179.1

12. tRNA uracil 4-sulfurtransferase (THII)
   Adenylyl-[ThiS protein] + S-sulfanylcysteine-[IscS protein] + Nicotinamide adenine dinucleotide phosphate - reduced <-> AMP + HS-[IscS protein] + Nicotinamide adenine dinucleotide phosphate + Thiocarboxy-[ThiS protein]  (cytosol)
   Genes: 405535.8.4759_15.peg

13. thiazole phosphate synthesis (THZPSN)
   ATP + L-cysteine + 1-deoxy-D-xylulose 5-phosphate + L-tyrosine -> 4-Hydroxy-benzyl alcohol + 4-Methyl-5-(2-phosphoethyl)-thiazole + L-alanine + AMP + Carbon dioxide + Water + proton + Diphosphate  (cytosol)
   Genes: BCAH820_RS04095 and unknown gene and (WP_000973794.1 or BCAH820_RS22280 or BCAH820_RS22460 or WP_001020769.1 or WP_000439912.1) and BCAH820_RS04090 and BCAH820_RS04100 and unknown gene

14. Thiamin Pyrophosphokinase (Ec 2.7.6.2) (TMDPK)
   ATP + Thiamin -> AMP + proton + Thiamine diphosphate  (cytosol)
   Genes: BCAH820_RS19280

15. thiaminase (TMN), EC 3.5.99.2
   Water + Thiamin -> 4-Amino-5-hydroxymethyl-2-methylpyrimidine + 4-Methyl-5-(2-hydroxyethyl)-thiazole + proton  (cytosol)
   Genes: BCAH820_RS13170 or (BCAH820_RS20285 or WP_001024206.1)

16. hydroxyethylthiazole kinase (HETZK), EC 2.7.1.50
   4-Methyl-5-(2-hydroxyethyl)-thiazole + ATP -> 4-Methyl-5-(2-phosphoethyl)-thiazole + ADP + proton  (cytosol)
   Genes: WP_001092689.1 or BCAH820_RS02160